Retinol metabolism in Lactiplantibacillus plantarum IPLA88
Subsystem of Lactobacillus plantarum IPLA88 (Tjmoutinho/Lactobacillus), a genome-scale metabolic model of Lactiplantibacillus plantarum IPLA88. It holds 4 reactions and 6 genes.
The model file names no subsystems; reactions are grouped by the subsystem or pathway that their identifiers have in BiGG, VMH, KEGG or MetaCyc, so a group may be only a fragment of its pathway.

1. Palmitoyl-CoA:retinol O-acyltransferase (rxn01701_c), EC 2.3.1.76
   Palmitoyl-CoA + Retinol <-> CoA + Retinol palmitate  (cytosol)
   Genes: 1328309_._5_._peg_._497

2. Acyl-CoA:retinol O-acyltransferase (rxn06160_c), EC 2.3.1.76
   Retinol + Acyl-CoA <-> CoA + H+ + Retinyl ester  (cytosol)
   Genes: 1328309_._5_._peg_._497

3. Retinol:NAD+ oxidoreductase (rxn01530_c), EC 1.1.1.1, 1.1.1.105
   NAD + Retinol <-> NADH + H+ + Retinal  (cytosol)
   Genes: 1328309_._5_._peg_._1470 or 1328309_._5_._peg_._1745 or 1328309_._5_._peg_._2249 or 1328309_._5_._peg_._2847 or 1328309_._5_._peg_._315

4. Palmitoyl-CoA:retinol O-acyltransferase (rxn11892_c), EC 2.3.1.76
   Palmitoyl-CoA + 11-cis-Retinol <-> CoA + 11-cis-Retinyl palmitate  (cytosol)
   Genes: 1328309_._5_._peg_._497

Genes: 1328309_._5_._peg_._497, 1328309_._5_._peg_._1470, 1328309_._5_._peg_._1745, 1328309_._5_._peg_._2249, 1328309_._5_._peg_._2847, 1328309_._5_._peg_._315